Squalene and cholesterol synthesis in Salmonella enterica subsp enterica serovar Enteritidis str SL909
Subsystem of AGORA2 Salmonella enterica subsp enterica serovar Enteritidis str SL909, a genome-scale metabolic model of Salmonella enterica subsp enterica serovar Enteritidis str SL909, version 2.01. It holds 4 reactions and 7 genes.

reaction | equation | compartment | EC | gene rule | PMID
Diphosphomevalonate Decarboxylase, Cytosol | (R)-5-Diphosphomevalonate + ATP -> ADP + CO2 + Isopentenyl diphosphate + phosphate | cytosol | - | WP_000137619.1 | -
Isopentenyl-Diphosphate D-Isomerase | Isopentenyl diphosphate <-> Dimethylallyl diphosphate | cytosol | 5.3.3.2 | WP_000133994.1 or SEEEL909_RS36175 | -
(2E,6E)-farnesyl-diphosphate diphosphate-lyase(alpha-farnesene-forming) | Farnesyl diphosphate <-> alpha-Farnesene + Diphosphate | cytosol | - | WP_000918457.1 or SEEEL909_RS27175 | -
Mevalonate Kinase (ATP) Cytosol | ATP + (R)-mevalonate -> (R)-5-phosphonatomevalonate(3-) + ADP + H+ | cytosol | - | WP_001219273.1 or SEEEL909_RS42660 | -

Genes: WP_000137619.1, WP_000918457.1, SEEEL909_RS27175, WP_000133994.1, SEEEL909_RS36175, WP_001219273.1, SEEEL909_RS42660